Cholesterol metabolism in Escherichia coli 7 1982
Subsystem of AGORA2 Escherichia coli 7 1982, a genome-scale metabolic model of Escherichia coli 7 1982, version 2.01. It holds 5 reactions and 6 genes.

1. Dimethylallyltranstransferase, EC 2.5.1.1
   Dimethylallyl diphosphate + Isopentenyl diphosphate -> Geranyl diphosphate + Diphosphate  (cytosol)
   Genes: unknown genes and (WP_000347215.1 or BC83_RS20160) and (WP_001047341.1 or BC83_RS05205)

2. Geranyltranstransferase, EC 2.5.1.10
   Geranyl diphosphate + Isopentenyl diphosphate -> Farnesyl diphosphate + Diphosphate  (cytosol)
   Genes: ((WP_001047341.1 or BC83_RS05205) and (BC83_RS20160 or WP_000347215.1) and unknown genes or (WP_000347215.1 or BC83_RS20160)

3. Farnesyltranstransferase, EC 2.5.1.29
   Farnesyl diphosphate + Isopentenyl diphosphate -> 2-trans,6-trans,10-trans-geranylgeranyl diphosphate(3-) + Diphosphate  (cytosol)
   Genes: BC83_RS05205 or WP_001047341.1

4. Farnesyltranstransferase (Trans, Trans, Cis-Geranylgeranyl Diphosphate-Generating), EC 2.5.1.-
   Farnesyl diphosphate + Isopentenyl diphosphate -> Diphosphate + trans,trans,cis-Geranylgeranyl diphosphate  (cytosol)
   Genes: BC83_RS21500

5. Squalene epoxidase (nad[c])
   H+ + NADH + O2 + squalene -> (S)-2,3-epoxysqualene + H2O + NAD+  (cytosol)
   Genes: WP_000649829.1